Path2Models BMID000000140289: Peptidoglycan biosynthesis
Organism: Azoarcus sp. (strain BH72)
14 reactions and 20 genes.
The model assigns no subsystems; reactions are grouped by the KEGG pathway of their KEGG reaction, so a group may be only a fragment of its pathway. Arrows are two-way because the pipeline did not curate directions.

reaction | equation | compartment | EC | gene rule | PMID
MNXR5251_i: UDP-N-acetylmuramoyl-L-alanyl-D-glutamyl-meso-2,6-diaminoheptanedioate:D-alanyl-D-alanine ligase(ADP-forming) | H(+) + UDP-N-acetylmuramoyl-L-alanyl-D-glutamyl-6-carboxy-L-lysyl-D-alanyl-D-alanine + ADP + phosphate <-> UDP-N-acetylmuramoyl-L-alanyl-D-gamma-glutamyl-meso-2,6-diaminoheptanedioate(4-) + ATP + D-alanyl-D-alanine | intracellular | 6.3.2.10, 6.3.2.15 | azo0880 or MetaCyc_GCO7_1126_MONOMER | -
MNXR614_i: D-alanine:D-alanine ligase (ADP-forming) | H(+) + D-alanyl-D-alanine + ADP + phosphate <-> 2 D-alanine zwitterion + ATP | intracellular | 6.3.2.4 | azo0886 or MetaCyc_GCO7_1132_MONOMER | -
MNXR56012_i: UDP-N-acetylmuramoyl-L-alanyl-D-glutamyl-L-lysine:alanyl-D-alanine ligase (ADP-forming) | H(+) + ADP + UDP-N-acetyl-alpha-D-muramoyl-L-alanyl-gamma-D-glutamyl-L-lysyl-D-alanyl-D-alanine + phosphate <-> ATP + D-alanyl-D-alanine + UDP-N-acetylmuramoyl-L-alanyl-D-gamma-glutamyl-L-lysine(3-) | intracellular | 6.3.2.10 | azo0880 | -
MNXR5186_i: UDP-N-acetylmuramoyl-L-alanyl-D-glutamate:(L)-meso-2,6-diaminoheptanedioate gamma-ligase (ADP-forming) | H(+) + UDP-N-acetylmuramoyl-L-alanyl-D-gamma-glutamyl-meso-2,6-diaminoheptanedioate(4-) + ADP + phosphate <-> ATP + meso-2,6-diaminopimelic acid dizwitterion + UDP-N-acetylmuramoyl-L-alanyl-D-glutamate(4-) | intracellular | 6.3.2.13 | azo0879 or MetaCyc_GCO7_1125_MONOMER | -
MNXR5205_i: UDP-N-acetylmuramoyl-L-alanine:D-glutamate ligase(ADP-forming) | H(+) + ADP + phosphate + UDP-N-acetylmuramoyl-L-alanyl-D-glutamate(4-) <-> UDP-N-acetylmuramoyl-L-alaninate(3-) + ATP + D-glutamate | intracellular | 6.3.2.9 | azo0882 or MetaCyc_GCO7_1128_MONOMER | -
MNXR55986_i: UDP-N-acetylmuramate:L-alanine ligase (ADP-forming) | H(+) + UDP-N-acetylmuramoyl-L-alaninate(3-) + ADP + phosphate <-> ATP + L-alanine zwitterion + UDP-N-acetyl-alpha-D-muramate | intracellular | 6.3.2.8 | azo0885 or MetaCyc_GCO7_1131_MONOMER | -
MNXR56251_i: UDP-N-acetylmuramate:NADP+ oxidoreductase | H(+) + NADH(2-) + UDP-N-acetyl-3-O-(1-carboxylatovinyl)-alpha-D-glucosamine <-> UDP-N-acetyl-alpha-D-muramate + NAD(+) | intracellular | 1.1.1.158 | azo3689 | -
MNXR55988_i: UDP-N-acetylmuramate:NADP+ oxidoreductase | H(+) + UDP-N-acetyl-3-O-(1-carboxylatovinyl)-alpha-D-glucosamine + NADPH <-> NADP(+) + UDP-N-acetyl-alpha-D-muramate | intracellular | 1.1.1.158 | azo3689 or MetaCyc_GCO7_3934_MONOMER | -
MNXR56541_i: undecaprenyl-diphosphate phosphohydrolase | H2O + Undecaprenyl diphosphate <-> H(+) + ditrans,octacis-undecaprenyl phosphate + phosphate | intracellular | 3.6.1.27 | azo0712 or MetaCyc_GCO7_958_MONOMER | -
MNXR59903_i: UDPMurAc(oyl-L-Ala-D-gamma-Glu-L-Lys-D-Ala-D-Ala):undecaprenyl-phosphate phospho-N-acetylmuramoyl-pentapeptide-transferase | undecaprenyldiphosphonato-N-acetylmuramoyl-L-alanyl-D-gamma-glutamyl-L-lysyl-D-alanyl-D-alanine + UMP(2-) <-> UDP-N-acetyl-alpha-D-muramoyl-L-alanyl-gamma-D-glutamyl-L-lysyl-D-alanyl-D-alanine + ditrans,octacis-undecaprenyl phosphate | intracellular | 2.7.8.13 | azo0881 | -
MNXR36199_i: UDP-N-acetylmuramoyl-L-alanyl-gamma-D-glutamyl-meso-2,6-diaminopimeloyl-D-alanyl-D-alanine:undecaprenyl-phosphate phospho-N-acetylmuramoyl-pentapeptide-transferase | UDP-N-acetylmuramoyl-L-alanyl-D-glutamyl-6-carboxy-L-lysyl-D-alanyl-D-alanine + ditrans,octacis-undecaprenyl phosphate <-> N-acetylmuramoyl-L-alanyl-D-glutamyl-meso-2,6-diaminopimelyl-D-alanyl-D-alanine-diphosphoundecaprenol + UMP(2-) | intracellular | 2.7.8.13 | azo0881 or MetaCyc_GCO7_1127_MONOMER | -
MNXR55985_i: UDP-N-acetyl-D-glucosamine:undecaprenyl-diphospho-N-acetylmuramoyl-L-alanyl-gamma-D-glutamyl-meso-2,6-diaminopimeloyl-D-alanyl-D-alanine 4-beta-N-acetylglucosaminlytransferase | H(+) + N-acetylmuramoyl-L-alanyl-D-glutamyl-meso-2,6-diaminopimelyl-D-alanyl-D-alanine-diphosphoundecaprenyl-N-acetylglucosamine + UDP <-> N-acetylmuramoyl-L-alanyl-D-glutamyl-meso-2,6-diaminopimelyl-D-alanyl-D-alanine-diphosphoundecaprenol + UDP-N-acetyl-alpha-D-glucosamine(2-) | intracellular | 2.4.1.227 | azo0884 or MetaCyc_GCO7_1130_MONOMER | -
MNXR55980_i: Phosphoenolpyruvate:UDP-N-acetyl-D-glucosamine 1-carboxyvinyl-transferase | UDP-N-acetyl-alpha-D-glucosamine(2-) + phosphoenolpyruvate <-> UDP-N-acetyl-3-O-(1-carboxylatovinyl)-alpha-D-glucosamine + phosphate | intracellular | 2.5.1.7 | azo0815 or MetaCyc_GCO7_1061_MONOMER | -
MNXR55984_i: UDP-N-acetyl-D-glucosamine:N-acetyl-alpha-D-muramyl(oyl-L-Ala-gamma-D-Glu-L-Lys-D-Ala-D-Ala)-diphosphoundecaprenol 4-beta-N-acetylglucosaminlytransferase | H(+) + undecaprenyldiphosphonato-N-acetyl-(N-acetylglucosaminyl)muramoyl-L-alanyl-gamma-D-glutamyl-L-lysyl-D-alanyl-D-alanine + UDP <-> undecaprenyldiphosphonato-N-acetylmuramoyl-L-alanyl-D-gamma-glutamyl-L-lysyl-D-alanyl-D-alanine + UDP-N-acetyl-alpha-D-glucosamine(2-) | intracellular | 2.4.1.227 | azo0884 or MetaCyc_GCO7_1130_MONOMER | -

Genes: azo0880, MetaCyc_GCO7_1126_MONOMER, azo0879, MetaCyc_GCO7_1125_MONOMER, azo0885, MetaCyc_GCO7_1131_MONOMER, azo0882, MetaCyc_GCO7_1128_MONOMER, azo0886, MetaCyc_GCO7_1132_MONOMER, azo0815, MetaCyc_GCO7_1061_MONOMER, azo3689, MetaCyc_GCO7_3934_MONOMER, azo0712, MetaCyc_GCO7_958_MONOMER, azo0884, MetaCyc_GCO7_1130_MONOMER, azo0881, MetaCyc_GCO7_1127_MONOMER